Lipopolysaccharide biosynthesis in Escherichia coli EC4100B
Subsystem of AGORA2 Escherichia coli EC4100B, a genome-scale metabolic model of Escherichia coli EC4100B, version 2.01. It holds 30 reactions and 31 genes.

1. 3-deoxy-D-manno-octulosonic-acid 8-phosphate synthease, reversible, EC 2.5.1.55
   D-Arabinose 5-phosphate + Water + Phosphoenolpyruvate <=> 3-Deoxy-D-manno-octulosonate 8-phosphate + hydrogenphosphate  (cytosol)
   Genes: ECOL_RS07825

2. 3-deoxy-manno-octulosonate-8-phosphatase, EC 3.1.3.45
   Water + 3-Deoxy-D-manno-octulosonate 8-phosphate => 3-Deoxy-D-manno-2-octulosonate + hydrogenphosphate  (cytosol)
   Genes: ECOL_RS19455

3. 3-deoxy-manno-octulosonate cytidylyltransferase, EC 2.7.7.38
   CTP + 3-Deoxy-D-manno-2-octulosonate => CMP-3-deoxy-D-manno-octulosonate + Diphosphate  (cytosol)
   Genes: (WP_000011601.1 or ECOL_RS21145) or (ECOL_RS07060 or WP_000922446.1 or ECOL_RS14475)

4. 3-deoxy-D-manno-octulosonic acid transferase, EC 2.4.99.13
   CMP-3-deoxy-D-manno-octulosonate + KDO-lipid IV(A) <=> CMP + proton + KDO(2)-lipid IV(A)  (cytosol)

5. Endotoxin Synthesis (lauroyl transferase), EC 2.3.1.-
   Dodecanoyl-ACP (n-C12:0ACP) + KDO(2)-lipid IV(A) => acyl carrier protein + KDO(2)-lipid IV(A) with laurate  (cytosol)
   Genes: ECOL_RS15440 or ECOL_RS10320 or ECOL_RS00280

6. Endotoxin Synthesis (myristoyl transferase), EC 2.3.1.-
   KDO(2)-lipid IV(A) with laurate + Myristoyl-ACP (n-C14:0ACP) => acyl carrier protein + KDO(2)-lipid (A)  (cytosol)

7. heptosyltransferase I (LPS core synthesis), EC 2.4.1.-
   ADP-L-glycero-D-manno-heptose + KDO(2)-lipid (A) => ADP + proton + heptosyl-kdo2-lipidA  (cytosol)
   Genes: ECOL_RS16610

8. heptosyltransferase II (LPS core synthesis), EC 2.4.1.-
   ADP-L-glycero-D-manno-heptose + heptosyl-kdo2-lipidA => ADP + proton + heptosyl-heptosyl-kdo2-lipidA  (cytosol)
   Genes: ECOL_RS16605

9. LPS heptose kinase I (LPS core synthesis), EC 2.7.1.166
   ATP + heptosyl-heptosyl-kdo2-lipidA => ADP + proton + phospho-heptosyl-heptosyl-kdo2-lipidA  (cytosol)
   Genes: ECOL_RS16640

10. heptosyltransferase III (LPS core synthesis), EC 2.4.1.-
   ADP-L-glycero-D-manno-heptose + phospho-heptosyl-heptosyl-kdo2-lipidA => ADP + proton + heptosyl-phospho-heptosyl-heptosyl-kdo2-lipidA  (cytosol)
   Genes: ECOL_RS16650

11. LPS heptose kinase II (LPS core synthesis), EC 2.7.1.167
   ATP + heptosyl-phospho-heptosyl-heptosyl-kdo2-lipidA => ADP + proton + phospho-heptosyl-phospho-heptosyl-heptosyl-kdo2-lipidA  (cytosol)
   Genes: ECOL_RS16630

12. 3-deoxy-D-manno-octulosonic acid transferase III (LPS core biosynthesis), EC 2.4.99.12
   CMP-3-deoxy-D-manno-octulosonate + phospho-heptosyl-phospho-heptosyl-heptosyl-kdo2-lipidA => CMP + proton + kdo-phospho-heptosyl-phospho-heptosyl-heptosyl-kdo2-lipidA  (cytosol)

13. rhamnosyltransferase I (LPS core biosynthesis), EC 2.4.1.-
   dTDP-L-rhamnose + kdo-phospho-heptosyl-phospho-heptosyl-heptosyl-kdo2-lipidA => dTDP + proton + inner core oligosaccharide lipid A (E coli)  (cytosol)

14. glucosyltransferase I (LPS core synthesis), EC 2.4.1.-
   inner core oligosaccharide lipid A (E coli) + UDPglucose => glucosyl-inner core oligosaccharide lipid A + proton + UDP  (cytosol)
   Genes: ECOL_RS16645

15. galactosyltransferase I (LPS core synthesis), EC 2.4.1.-
   glucosyl-inner core oligosaccharide lipid A + UDPglucose => galactosyl-glucosyl-inner core oligosaccharide lipid A + proton + UDP  (cytosol)

16. glucosyltransferase II (LPS core synthesis), EC 2.4.1.-
   galactosyl-glucosyl-inner core oligosaccharide lipid A + UDPglucose => glucosyl-galactosyl-glucosyl-inner core oligosaccharide lipid A + proton + UDP  (cytosol)
   Genes: ECOL_RS16635

17. glucosyltransferase III (LPS core synthesis), EC 2.4.1.-
   glucosyl-galactosyl-glucosyl-inner core oligosaccharide lipid A + UDPglucose => glucosyl-glucosyl-galactosyl-glucosyl-inner core oligosaccharide lipid A + proton + UDP  (cytosol)

18. heptosyltransferase IV (LPS core synthesis), EC 2.4.1.56
   ADP-L-glycero-D-manno-heptose + glucosyl-glucosyl-galactosyl-glucosyl-inner core oligosaccharide lipid A => ADP + core oligosaccharide lipid A + proton  (cytosol)
   Genes: ECOL_RS16620

19. 3-deoxy-D-manno-octulosonic acid transferase, EC 2.4.99.12
   CMP-3-deoxy-D-manno-octulosonate + 2,3,23-Tetrakis(beta-hydroxymyristoyl)-D-glucosaminyl-1,6-beta-D-glucosamine 1,4-bisphosphate => CMP + proton + KDO-lipid IV(A)  (cytosol)

20. sedoheptulose 7-phosphate isomerase (reversible), EC 5.3.1.-
   Sedoheptulose 7-phosphate <=> D-Glycero-D-manno-heptose 7-phosphate  (cytosol)

21. D-glycero-D-manno-heptose 7-phosphate kinase, EC 2.7.1.167, 2.7.7.70
   ATP + D-Glycero-D-manno-heptose 7-phosphate => ADP + D-Glycero-D-manno-heptose 1,7-bisphosphate + proton  (cytosol)

22. D-glycero-D-manno-heptose 1,7-bisphosphate phosphatase, EC 3.1.3.82, 3.1.3.83
   D-Glycero-D-manno-heptose 1,7-bisphosphate + Water => D-Glycero-D-manno-heptose 1-phosphate + hydrogenphosphate  (cytosol)
   Genes: ECOL_RS14610

23. D-glycero-D-manno-hepose 1-phosphate adenyltransferase, EC 2.7.1.167, 2.7.7.70
   ATP + D-Glycero-D-manno-heptose 1-phosphate + proton => ADP-D-glycero-D-manno-heptose + Diphosphate  (cytosol)

24. ADP-D-glycero-D-manno-heptose epimerase, EC 5.1.3.20
   ADP-D-glycero-D-manno-heptose => ADP-L-glycero-D-manno-heptose  (cytosol)
   Genes: ECOL_RS16600 or WP_001358345.1

25. dTDP-4-dehydrorhamnose reductase, reversible, EC 1.1.1.133
   dTDP-4-dehydro-6-deoxy-L-mannose(2-) + proton + Nicotinamide adenine dinucleotide phosphate - reduced <=> dTDP-L-rhamnose + Nicotinamide adenine dinucleotide phosphate  (cytosol)
   Genes: ECOL_RS04190 or ECOL_RS04190

26. UDP-3-O-acetylglucosamine deacetylase, EC 3.5.1.108
   Water + UDP-3-O-(3-hydroxytetradecanoyl)-N-acetylglucosamine => Acetate + UDP-3-O-(3-hydroxytetradecanoyl)-D-glucosamine  (cytosol)
   Genes: ECOL_RS14120 or WP_000595482.1

27. UDP-3-O-(3-hydroxymyristoyl)glucosamine acyltransferase, EC 2.3.1.191
   (R)-3-Hydroxytetradecanoyl-[acyl-carrier protein] + UDP-3-O-(3-hydroxytetradecanoyl)-D-glucosamine => acyl carrier protein + proton + UDP-2,3-bis(3-hydroxytetradecanoyl)glucosamine  (cytosol)
   Genes: ECOL_RS14495 or ECOL_RS00305

28. Lipid A disaccaride synthase, EC 2.4.1.182
   2,3-Bis(3-hydroxytetradecanoyl)-beta-D-glucosaminyl 1-phosphate + UDP-2,3-bis(3-hydroxytetradecanoyl)glucosamine => proton + Lipid A Disaccharide + UDP  (cytosol)
   Genes: ECOL_RS14510 or WP_000139654.1

29. Tetraacyldisaccharide 4kinase, EC 2.7.1.130
   ATP + Lipid A Disaccharide => ADP + proton + 2,3,23-Tetrakis(beta-hydroxymyristoyl)-D-glucosaminyl-1,6-beta-D-glucosamine 1,4-bisphosphate  (cytosol)
   Genes: WP_000570540.1 or ECOL_RS21160

30. UDP-sugar hydrolase, EC 3.6.1.45
   Water + UDP-2,3-bis(3-hydroxytetradecanoyl)glucosamine => 2 proton + 2,3-Bis(3-hydroxytetradecanoyl)-beta-D-glucosaminyl 1-phosphate + UMP  (cytosol)
   Genes: ECOL_RS17375

Genes: ECOL_RS16600, WP_001358345.1, ECOL_RS15440, ECOL_RS10320, ECOL_RS00280, ECOL_RS16645, ECOL_RS16635, ECOL_RS14610, ECOL_RS16640, ECOL_RS16630, ECOL_RS16610, ECOL_RS16605, ECOL_RS16650, ECOL_RS16620, WP_000011601.1, ECOL_RS21145, ECOL_RS07060, WP_000922446.1, ECOL_RS14475, ECOL_RS19455, ECOL_RS07825, ECOL_RS14510, WP_000139654.1, ECOL_RS04190, WP_000570540.1, ECOL_RS21160, ECOL_RS14495, ECOL_RS00305, ECOL_RS14120, WP_000595482.1, ECOL_RS17375